A KEGG organism pathway
Organism: Salmonella enterica subsp. enterica serovar Newport SL254 (Prokaryotes > Bacteria > Enterobacteria > Salmonella)
Projected from a reference pathway through KEGG orthologs, so not all of it need apply to this organism.

## Reaction sequence 1
(1) Nitrate => Nitrite. Nitrite + Acceptor + H2O <=> Nitrate + Reduced acceptor (R00798, EC 1.7.99.-). Catalysed by nitrate reductase / nitrite oxidoreductase, alpha subunit: SNSL254_A1692, narG (SNSL254_A1895); nitrate reductase / nitrite oxidoreductase, beta subunit: narY (SNSL254_A1693), narH (SNSL254_A1894); nitrate reductase gamma subunit: narV (SNSL254_A1695), narI (SNSL254_A1892); nitrate reductase (cytochrome): napA (SNSL254_A2443); nitrate reductase (cytochrome), electron transfer subunit: napB (SNSL254_A2440). Alternatively: Nitrate + Hydroquinone <=> Nitrite + Quinone + H2O (R09497, EC 1.7.5.1). Catalysed by nitrate reductase / nitrite oxidoreductase, alpha subunit: SNSL254_A1692, narG; nitrate reductase / nitrite oxidoreductase, beta subunit: narY, narH; nitrate reductase gamma subunit: narV, narI. Alternatively: 2 Ferrocytochrome + Nitrate <=> 2 Ferricytochrome + Nitrite + H2O (R03071, EC 1.9.6.1). Catalysed by nitrate reductase (cytochrome): napA.
(2) Nitrite => Ammonia. Ammonia + 3 NAD+ + 2 H2O <=> Nitrite + 3 NADH + 3 H+ (R00787, EC 1.7.1.15). Catalysed by nitrite reductase (NADH) large subunit: nirB (SNSL254_A3744); nitrite reductase (NADH) small subunit: nirD (SNSL254_A3746). Alternatively: Ammonia + 2 H2O + 6 Ferricytochrome c <=> Nitrite + 6 Ferrocytochrome c + 6 H+ (R05712, EC 1.7.2.2). Catalysed by nitrite reductase (cytochrome c-552): nrfA (SNSL254_A4622).

## Further reactions
* Carbamoyl phosphate => Carbamate. ATP + Carbamate <=> ADP + Carbamoyl phosphate (R01395, EC 2.7.2.2). Catalysed by carbamate kinase: arcC (SNSL254_A0585), arcC (SNSL254_A4813).
* Ammonia => L-Glutamine. ATP + L-Glutamate + Ammonia <=> ADP + Orthophosphate + L-Glutamine (R00253, EC 6.3.1.2). Catalysed by glutamine synthetase: glnA (SNSL254_A4289).
* L-Glutamate <=> Ammonia. L-Glutamate + NAD+ + H2O <=> 2-Oxoglutarate + Ammonia + NADH + H+ (R00243, EC 1.4.1.3). Catalysed by glutamate dehydrogenase (NAD(P)+): SNSL254_A1932.
* L-Glutamate <=> Ammonia. L-Glutamate + NADP+ + H2O <=> 2-Oxoglutarate + Ammonia + NADPH + H+ (R00248, EC 1.4.1.13, 1.4.1.3, 1.4.1.4). Catalysed by glutamate dehydrogenase (NAD(P)+): SNSL254_A1932; glutamate dehydrogenase (NADP+): gdhA (SNSL254_A1410); glutamate synthase (NADPH) small chain: gltD (SNSL254_A3593).
* L-Glutamine => L-Glutamate. 2 L-Glutamate + NADP+ <=> L-Glutamine + 2-Oxoglutarate + NADPH + H+ (R00114, EC 1.4.1.13). Catalysed by glutamate synthase (NADPH) small chain: gltD.
* CO2 => HCO3-. HCO3- + H+ <=> CO2 + H2O (R10092, EC 4.2.1.1). Catalysed by carbonic anhydrase: SNSL254_A0187.
* Hydroxylamine => Ammonia. Ammonia + NAD+ + H2O <=> Hydroxylamine + NADH + H+ (R00143, EC 1.7.99.1). Catalysed by hydroxylamine reductase: hcp (SNSL254_A0972).

## Other genes on the map
* SNSL254_A1691: nitrite extrusion protein 2 [K02575]
* SNSL254_A1896: nitrite extrusion protein 1 [K02575]

Name of this pathway: Nitrogen metabolism - Salmonella enterica subsp. enterica serovar Newport SL254
KEGG pathway see00910
Class: Metabolism > Energy metabolism

The biological process of the nitrogen cycle is a complex interplay among different microorganisms catalyzing different reactions, where nitrogen is found in various oxidation states ranging from +5 in nitrate to -3 in ammonia. The core nitrogen cycle involves four reduction pathways and two oxidation pathways. Nitrogen fixation is the process of reducing atmospheric molecular nitrogen to ammonia, a biologically useful reduced form incorporated into amino acids and other vital compounds. The ability of fixing atmospheric nitrogen by the nitrogenase enzyme complex is present in restricted prokaryotes (diazotrophs). The other reduction pathways are assimilatory nitrate reduction and dissimilatory nitrate reduction both for conversion to ammonia, and denitrification. Denitrification is a respiration in which nitrate or nitrite is reduced as a terminal electron acceptor under low oxygen or anoxic conditions, producing gaseous nitrogen compounds (N2, NO and N2O) to the atmosphere. The two oxidation pathways are nitrification and anaerobic ammonium oxidation (anammox). Nitrification is the oxidation of ammonia (NH3) with oxygen into nitrite followed by the oxidation of nitrite into nitrate. The first step is performed by ammonia-oxidizing microorganisms (e.g., Nitrosomonas and Nitrosococcus) and the second step by nitrite-oxidizing microorganisms (e.g., Nitrobacter). Anammox is a biochemical process of oxidizing ammonium (NH4+) into dinitrogen gas (N2) using nitrite as an electron acceptor. It occurs in the anammoxosome, a membrane bound compartment inside the cytoplasm, of anammox bacteria (e.g., Planctomycetes).

## Modules complete in this genome
* Dissimilatory nitrate reduction, nitrate => ammonia (M00530)
